One subsystem of AGORA2 Campylobacter coli LMG 9860, a genome-scale metabolic model of Campylobacter coli LMG 9860, version 2.01: 15 reactions and 10 genes.

1. 1-deoxy-D-xylulose 5-phosphate synthase, EC 4.1.3.37
   Glyceraldehyde 3-phosphate + H+ + Pyruvate => CO2 + 1-deoxy-D-xylulose 5-phosphate  (cytosol)
   Genes: 887308.3.1115.peg

2. 1-deoxy-D-xylulose reductoisomerase, reversible, EC 1.1.1.267
   1-deoxy-D-xylulose 5-phosphate + H+ + NADPH <=> 2-C-methyl-D-erythritol 4-phosphate + NADP+  (cytosol)
   Genes: CCO88_RS00360 or WP_002838992.1

3. 2-C-methyl-D-erythritol 4-phosphate cytidylyltransferase, EC 2.7.7.60
   2-C-methyl-D-erythritol 4-phosphate + CTP + H+ => 4-(cytidine 5-diphospho)-2-C-methyl-D-erythritol + Diphosphate  (cytosol)
   Genes: CCO88_RS07655

4. 4-(cytidine 5-diphospho)-2-C-methyl-D-erythritol kinase, EC 2.7.1.148
   4-(cytidine 5-diphospho)-2-C-methyl-D-erythritol + ATP => 2-phospho-4-(cytidine 5-diphospho)-2-C-methyl-D-erythritol + ADP + H+  (cytosol)
   Genes: CCO88_RS06945

5. 2-C-methyl-D-erythritol 2,4-cyclodiphosphate synthase, EC 4.6.1.12
   2-phospho-4-(cytidine 5-diphospho)-2-C-methyl-D-erythritol => 2-C-methyl-D-erythritol 2,4-cyclodiphosphate + CMP  (cytosol)
   Genes: CCO88_RS07655

6. 2C-methyl-D-erythritol 2,4 cyclodiphosphate dehydratase, EC 1.17.7.1
   2-C-methyl-D-erythritol 2,4-cyclodiphosphate + NADH => 1-hydroxy-2-methyl-2-(E)-butenyl 4-diphosphate + H2O + NAD+  (cytosol)
   Genes: CCO88_RS00685

7. 1-hydroxy-2-methyl-2-(E)-butenyl 4-diphosphate reductase (dmpp), EC 1.17.1.2
   1-hydroxy-2-methyl-2-(E)-butenyl 4-diphosphate + H+ + NADH => Dimethylallyl diphosphate + H2O + NAD+  (cytosol)
   Genes: WP_002839288.1 or CCO88_RS02670

8. 4-hydroxy-3-methylbut-2-enyl diphosphate reductase (NADP), reversible, EC 1.17.1.2
   1-hydroxy-2-methyl-2-(E)-butenyl 4-diphosphate + H+ + NADPH <=> Dimethylallyl diphosphate + H2O + NADP+  (cytosol)
   Genes: CCO88_RS02670 or WP_002839288.1

9. dimethylallyl-diphosphate:leachianone-G 2-dimethylallyltransferase
   Dimethylallyl diphosphate + Leachianone G <=> Diphosphate + Sophoraflavanone G  (cytosol)
   Genes: CCO88_RS06835

10. 1-hydroxy-2-methyl-2-(E)-butenyl 4-diphosphate reductase (ipdp), EC 1.17.1.2
   1-hydroxy-2-methyl-2-(E)-butenyl 4-diphosphate + H+ + NADH => H2O + Isopentenyl diphosphate + NAD+  (cytosol)
   Genes: WP_002839288.1 or CCO88_RS02670

11. all-trans-Heptaprenyltransferase, EC 2.5.1.90
   all-trans-Heptaprenyl diphosphate + Isopentenyl diphosphate => all-trans-Octaprenyl diphosphate + Diphosphate  (cytosol)

12. trans-hexaprenyltranstransferase, EC 2.5.1.30
   all-trans-Hexaprenyl diphosphate + Isopentenyl diphosphate => all-trans-Heptaprenyl diphosphate + Diphosphate  (cytosol)

13. Hexaprenyl-pyrophosphate-synthase, EC 2.5.1.83
   Farnesyl diphosphate + 3 Isopentenyl diphosphate => all-trans-Hexaprenyl diphosphate + 3 Diphosphate  (cytosol)

14. isopentenyl-diphosphateNAD(P)+ oxidoreductase, EC 1.17.1.2
   1-hydroxy-2-methyl-2-(E)-butenyl 4-diphosphate + H+ + NADPH => H2O + Isopentenyl diphosphate + NADP+  (cytosol)
   Genes: WP_002839288.1 or CCO88_RS02670

15. S-prenyl-L-cysteine:oxygen oxidoreductase
   H2O + O2 + Prenyl-L-cysteine => L-cysteine + Hydrogen peroxide + Prenal  (cytosol)
   Genes: msrA

Subsystem: Terpenoid backbone biosynthesis